Pyruvate metabolism in Helicobacter pylori Hp H 10
Subsystem of AGORA2 Helicobacter pylori Hp H 10, a genome-scale metabolic model of Helicobacter pylori Hp H 10, version 2.01. It holds 9 reactions and 16 genes.
Reactions are grouped by the subsystem they have in other AGORA2 strains.

1. Acetyl-CoA:carbon-dioxide ligase (ADP-forming), EC 6.4.1.2
   Acetyl-CoA + Carboxybiotin-carboxyl-carrier protein => Holocarboxylase (biotin covalent bound to Lys residue of apoC) + Malonyl-CoA  (cytoplasm)
   Genes: AYS21_RS03545 and AYS21_RS05575
   MetaNetX MNXR48676

2. acetate kinase, EC 2.7.2.1
   Acetate + ATP <=> Acetyl phosphate + ADP  (cytoplasm)
   Genes: AYS21_RS05285 or WP_000404794.1
   MetaNetX MNXR390

3. phosphotransacetylase, EC 2.3.1.8
   Acetyl-CoA + phosphate <=> Acetyl phosphate + CoA  (cytoplasm)
   Genes: AYS21_RS05290 or WP_001191501.1
   MetaNetX MNXR4502

4. Acyl-CoA hydrolase
   Acyl coenzyme A + H2O <=> R total + CoA + 2 H+  (cytoplasm)
   Genes: AYS21_RS05210

5. (R)-Acetoin racemase
   (R)-Acetoin <=> (S)-Acetoin  (cytoplasm)
   Genes: AYS21_RS00060 or WP_000861407.1

6. (S)-alpha-hydroxyglutarate dehydrogenase
   NAD+ + (S)-2-Hydroxyglutarate <=> 2-Oxoglutarate + H+ + NADH  (cytoplasm)
   Genes: WP_000285083.1

7. alcohol dehydrogenase (glycerol), EC 1.1.1.1
   D-Glyceraldehyde + H+ + NADH <=> Glycerol + NAD+  (cytoplasm)
   Genes: AYS21_RS02740
   MetaNetX MNXR68334

8. Pyruvate-flavodoxin oxidoreductase (EC 1.2.7.-), EC 1.2.7.1
   Acetyl-CoA + CO2 + Reduced ferredoxin <=> CoA + Oxidized ferredoxin + H+ + Pyruvate  (cytoplasm)
   Genes: AYS21_RS02720 or AYS21_RS02705 or AYS21_RS02710 or AYS21_RS02715
   MetaNetX MNXR84837

9. 2-aceto-2-hydroxybutanoate synthase, EC 2.2.1.6
   2-Oxobutanoate + H+ + Pyruvate => (S)-2-Aceto-2-hydroxybutanoate + CO2  (cytoplasm)
   Genes: WP_000751000.1
   MetaNetX MNXR76182

Genes: AYS21_RS03545, AYS21_RS05575, WP_000751000.1, AYS21_RS05285, WP_000404794.1, AYS21_RS05210, AYS21_RS00060, WP_000861407.1, WP_000285083.1, AYS21_RS02740, AYS21_RS02720, AYS21_RS02705, AYS21_RS02710, AYS21_RS02715, AYS21_RS05290, WP_001191501.1